One subsystem of Lactobacillus plantarum strain LPL-1 (Tjmoutinho/Lactobacillus), a genome-scale metabolic model of Lactiplantibacillus plantarum: 7 reactions and 6 genes.
The model file names no subsystems; reactions are grouped by the subsystem or pathway that their identifiers have in BiGG, VMH, KEGG or MetaCyc, so a group may be only a fragment of its pathway.

reaction | equation | compartment | EC | gene rule | PMID
rxn04723 | H2O + NAD + 3-Methylsalicylaldehyde <=> NADH + 2 H+ + 3-Methylsalicylate | cytosol | 1.2.1.- | 1590_._482_._peg_._866 | -
(2-naphthyl)methanol:NAD+ oxidoreductase | NAD + (2-Naphthyl)methanol <=> NADH + H+ + 2-Naphthaldehyde | cytosol | 1.1.1.1 | 1590_._482_._peg_._1625 or 1590_._482_._peg_._2821 or 1590_._482_._peg_._3133 or 1590_._482_._peg_._460 or 1590_._482_._peg_._609 | -
rxn04737 | H2O + NAD + 2-Naphthaldehyde <=> NADH + 2 H+ + 2-Naphthoic acid | cytosol | 1.2.1.- | 1590_._482_._peg_._866 | -
salicylaldehyde:NAD+ oxidoreductase | H2O + NAD + Salicylaldehyde <=> NADH + 2 H+ + SALC | cytosol | 1.2.1.-, 1.2.1.65 | 1590_._482_._peg_._866 | -
1-hydroxymethylnaphthalene:NAD+ oxidoreductase | NAD + 1-Naphthalenemethanol <=> NADH + H+ + 1-Naphthaldehyde | cytosol | 1.1.1.1 | 1590_._482_._peg_._1625 or 1590_._482_._peg_._2821 or 1590_._482_._peg_._3133 or 1590_._482_._peg_._460 or 1590_._482_._peg_._609 | -
rxn04727 | H2O + NAD + 1-Naphthaldehyde <=> NADH + 2 H+ + 1-Naphthoic acid | cytosol | 1.2.1.- | 1590_._482_._peg_._866 | -
rxn04744 | H2O + NAD + 4-Hydroxymethylsalicylaldehyde <=> NADH + 2 H+ + 4-Hydroxymethylsalicylate | cytosol | 1.2.1.- | 1590_._482_._peg_._866 | -

Genes: 1590_._482_._peg_._866, 1590_._482_._peg_._1625, 1590_._482_._peg_._2821, 1590_._482_._peg_._3133, 1590_._482_._peg_._460, 1590_._482_._peg_._609

Subsystem: Naphthalene degradation